Cardiolipin Biosynthesis CL(8:0/10:0/i-12:0/i-24:0) (SMP0306547)

Organism: Mus musculus
Category: Metabolite Pathway / Metabolic

Description:
Cardiolipin (CL) is an important component of the inner mitochondrial membrane where it constitutes about 20% of the total lipid composition. It is essential for the optimal function of numerous enzymes that are involved in mitochondrial energy metabolism (Wikipedia). Cardiolipin biosynthesis occurs mainly in the mitochondria, but there also exists an alternative synthesis route for CDP-diacylglycerol that takes place in the endoplasmic reticulum. This second route may supplement this pathway. All membrane-localized enzymes are coloured dark green in the image. First, dihydroxyacetone phosphate (or glycerone phosphate) from glycolysis is used by the cytosolic enzyme glycerol-3-phosphate dehydrogenase [NAD(+)] to synthesize sn-glycerol 3-phosphate. Second, the mitochondrial outer membrane enzyme glycerol-3-phosphate acyltransferase esterifies an acyl-group to the sn-1 position of sn-glycerol 3-phosphate to form 1-acyl-sn-glycerol 3-phosphate (lysophosphatidic acid or LPA). Third, the enzyme 1-acyl-sn-glycerol-3-phosphate acyltransferase converts LPA into phosphatidic acid (PA or 1,2-diacyl-sn-glycerol 3-phosphate) by esterifying an acyl-group to the sn-2 position of the glycerol backbone. PA is then transferred to the inner mitochondrial membrane to continue cardiolipin synthesis. Fourth, magnesium-dependent phosphatidate cytidylyltransferase catalyzes the conversion of PA into CDP-diacylglycerol. Fifth, CDP-diacylglycerol--glycerol-3-phosphate 3-phosphatidyltransferase synthesizes phosphatidylglycerophosphate (PGP). Sixth, phosphatidylglycerophosphatase and protein-tyrosine phosphatase dephosphorylates PGP to form phosphatidylglycerol (PG). Last, cardiolipin synthase catalyzes the synthesis of cardiolipin by transferring a phosphatidyl group from a second CDP-diacylglycerol to PG. It requires a divalent metal cation cofactor.

References:
PMID 3027100, PMID 3755721, PMID 3015943, PMID 1721057, PMID 16682971, PMID 16141072